Organism: Rattus norvegicus
Category: Metabolic

## Description
A triglyceride (TG, triacylglycerol, TAG, or triacylglyceride) is an ester derived from glycerol and three fatty acids. Triglycerides are the main constituents of body fat in humans and other animals, as well as vegetable fat. They are also present in the blood to enable the bidirectional transference of adipose fat and blood glucose from the liver, and are a major component of human skin oils (Wikipedia). De novo biosynthesis of triglycerides is also known as the phosphatidic acid pathway, and it is mainly associated with the liver and adipose tissue. All membrane-localized enzymes are coloured dark green in the image. First, dihydroxyacetone phosphate (or glycerone phosphate) from glycolysis is used by the cytosolic enzyme glycerol-3-phosphate dehydrogenase [NAD(+)] to synthesize sn-glycerol 3-phosphate. Second, the mitochondrial outer membrane enzyme glycerol-3-phosphate acyltransferase esterifies an acyl-group to the sn-1 position of sn-glycerol 3-phosphate to form 1-acyl-sn-glycerol 3-phosphate (lysophosphatidic acid or LPA). The next three steps are localized to the endoplasmic reticulum membrane. The enzyme 1-acyl-sn-glycerol-3-phosphate acyltransferase converts LPA into phosphatidic acid (1,2-diacyl-sn-glycerol 3-phosphate) by esterifying an acyl-group to the sn-2 position of the glycerol backbone. Next, magnesium-dependent phosphatidate phosphatase catalyzes the conversion of phosphatidic acid into diacylglycerol. Last, the enzyme diacylglycerol O-acyltransferase synthesizes triacylglycerol from diacylglycerol and a fatty acyl-CoA.

## Reactions and transport
1. NADH + Dihydroxyacetone phosphate + Hydrogen Ion => NAD + Glycerol 3-phosphate; catalyst: Glycerol-3-phosphate dehydrogenase [NAD(+)], cytoplasmic (Gpd1l)
2. Palmitoleyl-CoA + Glycerol 3-phosphate => Coenzyme A + LPA(16:1(9Z)/0:0); catalyst: Glycerol-3-phosphate acyltransferase 2, mitochondrial (Gpat2)
3. Transport: LPA(16:1(9Z)/0:0) [Mitochondrial Outer Membrane] => LPA(16:1(9Z)/0:0) [Endoplasmic Reticulum Membrane]
4. Gondoyl-CoA + LPA(16:1(9Z)/0:0) => Coenzyme A + PA(16:1(9Z)/20:1(11Z)); catalyst: 1-acylglycerol-3-phosphate O-acyltransferase 1
5. PA(16:1(9Z)/20:1(11Z)) + Water => DG(16:1(9Z)/20:1(11Z)/0:0) + Phosphate; catalyst: Lipin 2
6. DG(16:1(9Z)/20:1(11Z)/0:0) + Arachidonyl-CoA => Coenzyme A + TG(16:1(9Z)/20:1(11Z)/20:4(5Z,8Z,11Z,14Z))[iso6]; catalyst: Diacylglycerol O-acyltransferase (Dgat1)

## Linked pathways
Glycolysis via Dihydroxyacetone phosphate

## Proteins
Glycerol-3-phosphate dehydrogenase [NAD(+)] (Gpd1l, D3ZAP9); Glycerol-3-phosphate acyltransferase 2, mitochondrial (Gpat2, D3ZI76); 1-acylglycerol-3-phosphate O-acyltransferase 1; Lipin 2; Diacylglycerol O-acyltransferase 1 (Dgat1, Q9ERM3)

## Metabolites
Arachidonyl-CoA; Coenzyme A; DG(16:1(9Z)/20:1(11Z)/0:0); Dihydroxyacetone phosphate; Glycerol 3-phosphate; Gondoyl-CoA; Hydrogen Ion; LPA(16:1(9Z)/0:0); NAD; NADH; PA(16:1(9Z)/20:1(11Z)); Palmitoleyl-CoA; Phosphate; TG(16:1(9Z)/20:1(11Z)/20:4(5Z,8Z,11Z,14Z))[iso6]; Water

Pathway: De Novo Triacylglycerol Biosynthesis TG(16:1(9Z)/20:1(11Z)/20:4(5Z,8Z,11Z,14Z)) (SMP0089678, PW090698)